One subsystem of Gut microbiome atlas model msp_0258, a genome-scale metabolic model of Firmicutes bacterium CAG:102 (metagenomic species pangenome msp_0258): 18 reactions.
The model file names no subsystems; reactions are grouped by the subsystem or pathway that their identifiers have in BiGG, VMH, KEGG or MetaCyc, so a group may be only a fragment of its pathway.

- S-(2,2-Dichloro-1-hydroxy)ethyl glutathione => GSH + 2,2-Dichloroacetaldehyde in the cytosol. 2,2-Dichloroacetaldehyde:glutathione R-transferase (EC 2.5.1.18), no gene assigned.
- GSH + (1R,2S)-Naphthalene epoxide => (1R)-Hydroxy-(2R)-glutathionyl-1,2-dihydronaphthalene in the cytosol. RX:glutathione R-transferase (EC 2.5.1.18), no gene assigned.
- GSH + (1S,2R)-Naphthalene epoxide => (1R)-Glutathionyl-(2R)-hydroxy-1,2-dihydronaphthalene in the cytosol. RX:glutathione R-transferase (EC 2.5.1.18), no gene assigned.
- GSH + (1S,2R)-Naphthalene epoxide => (1S)-Hydroxy-(2S)-glutathionyl-1,2-dihydronaphthalene in the cytosol. RX:glutathione R-transferase (EC 2.5.1.18), no gene assigned.
- GSH + 1-Nitronaphthalene-7,8-oxide => 1-Nitro-7-hydroxy-8-glutathionyl-7,8-dihydronaphthalene in the cytosol. 1-Nitronaphthalene-7,8-oxide:glutathione R-transferase (EC 2.5.1.18), no gene assigned.
- GSH + 1-Nitronaphthalene-7,8-oxide => 1-Nitro-7-glutathionyl-8-hydroxy-7,8-dihydronaphthalene in the cytosol. 1-Nitronaphthalene-7,8-oxide:glutathione R-transferase (EC 2.5.1.18), no gene assigned.
- GSH + 1-Nitronaphthalene-5,6-oxide => 1-Nitro-5-hydroxy-6-glutathionyl-5,6-dihydronaphthalene in the cytosol. 1-Nitronaphthalene-5,6-oxide:glutathione R-transferase (EC 2.5.1.18), no gene assigned.
- GSH + 1-Nitronaphthalene-5,6-oxide => 1-Nitro-5-glutathionyl-6-hydroxy-5,6-dihydronaphthalene in the cytosol. 1-Nitronaphthalene-5,6-oxide:glutathione R-transferase (EC 2.5.1.18), no gene assigned.
- GSH + Bromobenzene-3,4-oxide <=> 3,4-Dihydro-3-hydroxy-4-S-glutathionyl bromobenzene in the cytosol. Bromobenzene-3,4-oxide:glutathione R-transferase (EC 2.5.1.18), no gene assigned.
- GSH + Bromobenzene-2,3-oxide <=> 2,3-Dihydro-2-S-glutathionyl-3-hydroxy bromobenzene in the cytosol. Bromobenzene-2,3-oxide:glutathione R-transferase (EC 2.5.1.18), no gene assigned.
- GSH + Benzo[a]pyrene-4,5-oxide => 4,5-Dihydro-4-hydroxy-5-S-glutathionyl-benzo[a]pyrene in the cytosol. Benzo[a]pyrene-4,5-oxide:glutathione R-transferase (EC 2.5.1.18), no gene assigned.
- GSH + Benzo[a]pyrene-7,8-diol <=> H2O + 7,8-Dihydro-7-hydroxy-8-S-glutathionyl-benzo[a]pyrene in the cytosol. Benzo[a]pyrene-7,8-diol:glutathione R-transferase (EC 2.5.1.18), no gene assigned.
- GSH + 2,2-Dichlorooxirane <=> H+ + Cl- + 2-(S-Glutathionyl)acetyl chloride in the cytosol. 1,1-Dichloroethylene epoxide:glutathione R-transferase (EC 2.5.1.18), no gene assigned.
- GSH + Chloroacetyl chloride <=> H+ + Cl- + S-(2-Chloroacetyl)glutathione in the cytosol. Chloroacetyl chloride:glutathione R-transferase (EC 2.5.1.18), no gene assigned.
- GSH + TCE <=> H+ + Cl- + DCVG in the cytosol. Trichloroethene:glutathione R-transferase (EC 2.5.1.18), no gene assigned.
- GSH + 2-(S-Glutathionyl)acetyl chloride <=> H+ + Cl- + 2-(S-Glutathionyl)acetyl glutathione in the cytosol. 2-(S-Glutathionyl)acetyl chloride:glutathione R-transferase (EC 2.5.1.18), no gene assigned.
- GSH + 1,2-Dibromoethane <=> H+ + 2 HBr + Glutathione episulfonium ion in the cytosol. 1,2-Dibromoethane:glutathione R-transferase (EC 2.5.1.18), no gene assigned.
- GSH + 2-Bromoacetaldehyde <=> H+ + HBr + S-(Formylmethyl)glutathione in the cytosol. 2-Bromoacetaldehyde:glutathione R-transferase (EC 2.5.1.18), no gene assigned.

Subsystem: Metabolism of xenobiotics by cytochrome P450